Biosynthesis of steroids in an organism or community that the file does not name
Subsystem of RXN0569 (YiannisVasilas/Project), a genome-scale metabolic model of an organism or community that the file does not name. It holds 11 reactions and 28 genes.
The model file names no subsystems; reactions are grouped by the subsystem or pathway that their identifiers have in BiGG, VMH, KEGG or MetaCyc, so a group may be only a fragment of its pathway.

1. 1-deoxy-D-xylulose-5-phosphate synthase, EC 2.2.1.7
   D-Glyceraldehyde3-phosphate + H + Pyruvate -> CO2 + 1-Deoxy-D-xylulose5-phosphate  (cytosol)
   Genes: 111_238 or 107_42 or 114_29 or 66_32 or 113_80 or 42_5 or 112_124

2. 1-deoxy-D-xylulose 5-phosphate reductoisomerase, EC 1.1.1.267
   2-C-Methyl-D-erythritol4-phosphate + NADP <-> 1-Deoxy-D-xylulose5-phosphate + H + NADPH  (cytosol)
   Genes: 111_16 or 7_7

3. 4-diphosphocytidyl-2C-methyl-D-erythritol synthase, EC 2.7.7.60
   2-C-Methyl-D-erythritol4-phosphate + CTP + H <-> 4-(Cytidine5'-diphospho)-2-C-methyl-D-erythritol + Diphosphate  (cytosol)
   Genes: 128_77 or 127_32 or 128_78 or 114_54 or 84_25 or 9_40 or 44_30 or 45_31 or 111_221

4. 4-diphosphocytidyl-2-C-methyl-D-erythritol kinase, EC 2.7.1.148
   4-(Cytidine5'-diphospho)-2-C-methyl-D-erythritol + ATP <-> 2-Phospho-4-(cytidine5'-diphospho)-2-C-methyl-D-erythritol + ADP  (cytosol)
   Genes: 114_23 or 129_21

5. 4-hydroxy-3-methylbut-2-enyl diphosphate reductase, EC 1.17.1.2
   1-Hydroxy-2-methyl-2-butenyl4-diphosphate + H + NADPH -> H2O + Isopentenyldiphosphate + NADP  (cytosol)

6. farnesyl-diphosphate synthase, EC 2.5.1.10
   Geranyldiphosphate + Isopentenyldiphosphate -> trans,trans-Farnesyldiphosphate + Diphosphate  (cytosol)
   Genes: 44_16 or 114_30 or 66_44

7. farnesyl-diphosphate synthase, EC 2.5.1.29
   trans,trans-Farnesyldiphosphate + H + Isopentenyldiphosphate -> Geranylgeranyldiphosphate + Diphosphate  (cytosol)
   Genes: 44_16 or 114_30 or 66_44

8. geranylgeranyl hydrogenase, EC 1.3.1.83
   Geranylgeranyldiphosphate + 3 H + 3 NADPH -> 3 NADP + Phytyldiphosphate  (cytosol)
   Genes: 127_35 or 115_83 or 128_95

9. farnesyl-diphosphate synthase, EC 2.5.1.1
   Dimethylallyldiphosphate + Isopentenyldiphosphate -> Geranyldiphosphate + Diphosphate  (cytosol)
   Genes: 44_16 or 114_30 or 66_44

10. isopentenyl-diphosphate delta-isomerase, EC 5.3.3.2
   Isopentenyldiphosphate <-> Dimethylallyldiphosphate  (cytosol)
   Genes: 128_133 or 115_84

11. 4-hydroxy-3-methylbut-2-enyl diphosphate reductase, EC 1.17.1.2
   1-Hydroxy-2-methyl-2-butenyl4-diphosphate + H + NADPH <-> Dimethylallyldiphosphate + H2O + NADP  (cytosol)